Pathway: Metabolic pathways - Campylobacter devanensis (part 2 of 5)
KEGG pathway cdev01100
Organism: Campylobacter devanensis (Prokaryotes > Bacteria > Campylobacterota > Campylobacter)
Derived from the reference map by orthology, which does not show that the pathway is active here.

Ornithine biosynthesis, glutamate => ornithine (module M00028, complete in this genome)
3) N-Acetyl-L-glutamate 5-phosphate <=> N-Acetyl-L-glutamate 5-semialdehyde. N-Acetyl-L-glutamate 5-semialdehyde + Orthophosphate + NADP+ <=> N-Acetyl-L-glutamate 5-phosphate + NADPH + H+ (R03443, EC 1.2.1.38). Catalysed by N-acetyl-gamma-glutamyl-phosphate reductase: argC (CIGN_0404).
4) N-Acetyl-L-glutamate 5-semialdehyde <=> N-Acetylornithine. N-Acetylornithine + 2-Oxoglutarate <=> N-Acetyl-L-glutamate 5-semialdehyde + L-Glutamate (R02283, EC 2.6.1.11). Catalysed by acetylornithine/N-succinyldiaminopimelate aminotransferase: argD.
5) N-Acetylornithine <=> L-Ornithine. N-Acetylornithine + L-Glutamate <=> L-Ornithine + N-Acetyl-L-glutamate (R02282, EC 2.3.1.35). Catalysed by glutamate N-acetyltransferase / amino-acid N-acetyltransferase: argJ.

Guanine ribonucleotide biosynthesis, IMP => GDP,GTP (module M00050, complete in this genome)
1) IMP <=> Xanthosine 5'-phosphate. IMP + NAD+ + H2O <=> Xanthosine 5'-phosphate + NADH + H+ (R01130, EC 1.1.1.205). Catalysed by IMP dehydrogenase: guaB (CIGN_1071).
2) Xanthosine 5'-phosphate <=> GMP. ATP + Xanthosine 5'-phosphate + Ammonia <=> AMP + Diphosphate + GMP (R01230, EC 6.3.5.2). Catalysed by GMP synthase (glutamine-hydrolysing): guaA (CIGN_0549). Alternatively: ATP + Xanthosine 5'-phosphate + L-Glutamine + H2O <=> AMP + Diphosphate + GMP + L-Glutamate (R01231, EC 6.3.5.2). Catalysed by GMP synthase (glutamine-hydrolysing): guaA.
3) GMP <=> GDP. ATP + GMP <=> ADP + GDP (R00332, EC 2.7.4.8). Catalysed by guanylate kinase: gmk (CIGN_1475).
4) GDP <=> GTP. ATP + GDP <=> ADP + GTP (R00330, EC 2.7.4.6). Catalysed by nucleoside-diphosphate kinase: ndk.

Pyrimidine ribonucleotide biosynthesis, UMP => UDP/UTP,CDP/CTP (module M00052, complete in this genome)
1) UMP <=> UDP. ATP + UMP <=> ADP + UDP (R00158, EC 2.7.4.22). Catalysed by uridylate kinase: pyrH (CIGN_0598).
2) UDP <=> UTP. ATP + UDP <=> ADP + UTP (R00156, EC 2.7.4.6). Catalysed by nucleoside-diphosphate kinase: ndk.
3) UTP <=> CTP. ATP + UTP + Ammonia <=> ADP + Orthophosphate + CTP (R00571, EC 6.3.4.2). Catalysed by CTP synthase: pyrG (CIGN_0231). Alternatively: ATP + UTP + L-Glutamine + H2O <=> ADP + Orthophosphate + CTP + L-Glutamate (R00573, EC 6.3.4.2). Catalysed by CTP synthase: pyrG.
4) CTP <=> CDP. ATP + CDP <=> ADP + CTP (R00570, EC 2.7.4.6). Catalysed by nucleoside-diphosphate kinase: ndk.

ADP-LDmanHep biosynthesis, sedoheptulose-7P => ADP-LDmanHep (module M00064, complete in this genome)
1) Sedoheptulose 7-phosphate <=> D-glycero-beta-D-manno-Heptose 7-phosphate (R05645, EC 5.3.1.28). Catalysed by D-sedoheptulose 7-phosphate isomerase: CIGN_0115, gmhA (CIGN_1511).
2) D-glycero-beta-D-manno-Heptose 7-phosphate <=> D-glycero-beta-D-manno-Heptose 1,7-bisphosphate. ATP + D-glycero-beta-D-manno-Heptose 7-phosphate <=> ADP + D-glycero-beta-D-manno-Heptose 1,7-bisphosphate (R05646, EC 2.7.1.167). Catalysed by D-beta-D-heptose 7-phosphate kinase / D-beta-D-heptose 1-phosphate adenosyltransferase: waaE (CIGN_1510).
3) D-glycero-beta-D-manno-Heptose 1,7-bisphosphate <=> D-glycero-beta-D-manno-Heptose 1-phosphate. D-glycero-beta-D-manno-Heptose 1,7-bisphosphate + H2O <=> D-glycero-beta-D-manno-Heptose 1-phosphate + Orthophosphate (R05647, EC 3.1.3.82). Catalysed by D-glycero-D-manno-heptose 1,7-bisphosphate phosphatase: gmhB (CIGN_1508).
4) D-glycero-beta-D-manno-Heptose 1-phosphate <=> ADP-D-glycero-beta-D-manno-heptose. ATP + D-glycero-beta-D-manno-Heptose 1-phosphate <=> Diphosphate + ADP-D-glycero-beta-D-manno-heptose (R05644, EC 2.7.7.70). Catalysed by D-beta-D-heptose 7-phosphate kinase / D-beta-D-heptose 1-phosphate adenosyltransferase: waaE.
5) ADP-D-glycero-beta-D-manno-heptose <=> ADP-L-glycero-beta-D-manno-heptose (R05176, EC 5.1.3.20). Catalysed by ADP-L-glycero-D-manno-heptose 6-epimerase: waaD (CIGN_1509).

Pentose phosphate pathway, non-oxidative phase, fructose-6P => ribose-5P (module M00007, complete in this genome)
1) D-Fructose 6-phosphate + D-Glyceraldehyde 3-phosphate <=> D-Erythrose 4-phosphate + D-Xylulose 5-phosphate (R01067, EC 2.2.1.1). Catalysed by transketolase: tkt (CIGN_1543).
2) D-Erythrose 4-phosphate + D-Fructose 6-phosphate <=> Sedoheptulose 7-phosphate + D-Glyceraldehyde 3-phosphate. Sedoheptulose 7-phosphate + D-Glyceraldehyde 3-phosphate <=> D-Erythrose 4-phosphate + D-Fructose 6-phosphate (R08575, EC 2.2.1.2). Catalysed by transaldolase: tal (CIGN_0410).
3) Sedoheptulose 7-phosphate + D-Glyceraldehyde 3-phosphate <=> D-Ribose 5-phosphate + D-Xylulose 5-phosphate (R01641, EC 2.2.1.1). Catalysed by transketolase: tkt.
4) D-Xylulose 5-phosphate <=> D-Ribulose 5-phosphate. D-Ribulose 5-phosphate <=> D-Xylulose 5-phosphate (R01529, EC 5.1.3.1). Catalysed by ribulose-phosphate 3-epimerase: rpe (CIGN_0852).
5) D-Ribulose 5-phosphate <=> D-Ribose 5-phosphate. D-Ribose 5-phosphate <=> D-Ribulose 5-phosphate (R01056, EC 5.3.1.6). Catalysed by ribose 5-phosphate isomerase B: rpiB (CIGN_0694).

Coenzyme A biosynthesis, pantothenate => CoA (module M00120, complete in this genome)
1) Pantothenate <=> D-4'-Phosphopantothenate. ATP + Pantothenate <=> ADP + D-4'-Phosphopantothenate (R03018, EC 2.7.1.33). Catalysed by type III pantothenate kinase: coaX (CIGN_0936).
2) D-4'-Phosphopantothenate <=> (R)-4'-Phosphopantothenoyl-L-cysteine. CTP + D-4'-Phosphopantothenate + L-Cysteine <=> CMP + Diphosphate + (R)-4'-Phosphopantothenoyl-L-cysteine (R04231, EC 6.3.2.5). Catalysed by phosphopantothenoylcysteine decarboxylase / phosphopantothenate---cysteine ligase: dfp (CIGN_0713).
3) (R)-4'-Phosphopantothenoyl-L-cysteine <=> Pantetheine 4'-phosphate. (R)-4'-Phosphopantothenoyl-L-cysteine <=> Pantetheine 4'-phosphate + CO2 (R03269, EC 4.1.1.36). Catalysed by phosphopantothenoylcysteine decarboxylase / phosphopantothenate---cysteine ligase: dfp.
4) Pantetheine 4'-phosphate <=> Dephospho-CoA. ATP + Pantetheine 4'-phosphate <=> Diphosphate + Dephospho-CoA (R03035, EC 2.7.7.3). Catalysed by pantetheine-phosphate adenylyltransferase: coaD (CIGN_0946).
5) Dephospho-CoA <=> CoA. ATP + Dephospho-CoA <=> ADP + CoA (R00130, EC 2.7.1.24). Catalysed by dephospho-CoA kinase: coaE (CIGN_0017).

Biotin biosynthesis, pimeloyl-ACP/CoA => biotin (module M00123, complete in this genome)
1) Pimeloyl-[acyl-carrier protein] <=> 8-Amino-7-oxononanoate. Pimeloyl-[acyl-carrier protein] + L-Alanine <=> 8-Amino-7-oxononanoate + Acyl-carrier protein + CO2 (R10124, EC 2.3.1.47). Catalysed by 8-amino-7-oxononanoate synthase: bioF (CIGN_1398).
2) New starting compound: Pimeloyl-CoA <=> 8-Amino-7-oxononanoate. Pimeloyl-CoA + L-Alanine <=> 8-Amino-7-oxononanoate + CoA + CO2 (R03210, EC 2.3.1.47). Catalysed by 8-amino-7-oxononanoate synthase: bioF.
3) 8-Amino-7-oxononanoate <=> 7,8-Diaminononanoate. S-Adenosyl-L-methionine + 8-Amino-7-oxononanoate <=> S-Adenosyl-4-methylthio-2-oxobutanoate + 7,8-Diaminononanoate (R03231, EC 2.6.1.62). Catalysed by adenosylmethionine---8-amino-7-oxononanoate aminotransferase: bioA (CIGN_1395).
4) 7,8-Diaminononanoate <=> Dethiobiotin. ATP + 7,8-Diaminononanoate + CO2 <=> ADP + Orthophosphate + Dethiobiotin (R03182, EC 6.3.3.3). Catalysed by dethiobiotin synthetase: bioD (CIGN_1394).
5) Dethiobiotin <=> Biotin. Dethiobiotin + Sulfur donor + 2 S-Adenosyl-L-methionine + 2 e- + 2 H+ <=> Biotin + 2 L-Methionine + 2 5'-Deoxyadenosine (R01078, EC 2.8.1.6). Catalysed by biotin synthase: bioB (CIGN_1451).

Menaquinone biosynthesis, modified futalosine pathway (module M00931, complete in this genome)
1) Chorismate <=> 3-[(1-Carboxyvinyl)oxy]benzoate. Chorismate <=> 3-[(1-Carboxyvinyl)oxy]benzoate + H2O (R10666, EC 4.2.1.151). Catalysed by chorismate dehydratase: mqnA2 (CIGN_0276).
2) 3-[(1-Carboxyvinyl)oxy]benzoate <=> 6-Amino-6-deoxyfutalosine. S-Adenosyl-L-methionine + 3-[(1-Carboxyvinyl)oxy]benzoate + H2O <=> 6-Amino-6-deoxyfutalosine + L-Methionine + HCO3- (R10667, EC 2.5.1.120). Catalysed by aminodeoxyfutalosine synthase: CIGN_0961.
3) 6-Amino-6-deoxyfutalosine <=> Dehypoxanthine futalosine. 6-Amino-6-deoxyfutalosine + H2O <=> Dehypoxanthine futalosine + Adenine (R10668, EC 3.2.2.30). Catalysed by adenosylhomocysteine/aminodeoxyfutalosine nucleosidase: pfs (CIGN_1333).
4) Dehypoxanthine futalosine <=> Cyclic dehypoxanthine futalosine. Dehypoxanthine futalosine + S-Adenosyl-L-methionine <=> Cyclic dehypoxanthine futalosine + 5'-Deoxyadenosine + L-Methionine (R08588, EC 1.21.98.1). Catalysed by cyclic dehypoxanthinyl futalosine synthase: mqnC (CIGN_0976).
5) Cyclic dehypoxanthine futalosine <=> 1,4-Dihydroxy-6-naphthoate. Cyclic dehypoxanthine futalosine <=> 1,4-Dihydroxy-6-naphthoate + Glycerone (R08589, EC 4.1.99.29). Catalysed by 5,8-dihydroxy-2-naphthoate synthase: mqnD (CIGN_1503).

Adenine ribonucleotide biosynthesis, IMP => ADP,ATP (module M00049, complete in this genome)
1) IMP <=> N6-(1,2-Dicarboxyethyl)-AMP. GTP + IMP + L-Aspartate <=> GDP + Orthophosphate + N6-(1,2-Dicarboxyethyl)-AMP (R01135, EC 6.3.4.4). Catalysed by adenylosuccinate synthase: purA (CIGN_0441).
2) N6-(1,2-Dicarboxyethyl)-AMP <=> AMP. N6-(1,2-Dicarboxyethyl)-AMP <=> Fumarate + AMP (R01083, EC 4.3.2.2). Catalysed by adenylosuccinate lyase: purB (CIGN_1619).
3) AMP <=> ADP. ATP + AMP <=> 2 ADP (R00127, EC 2.7.4.3). Catalysed by adenylate kinase: adk (CIGN_1055).
4) ADP <=> ATP. ATP + NDP <=> ADP + Nucleoside triphosphate (R00331, EC 2.7.4.6). Catalysed by nucleoside-diphosphate kinase: ndk.

CMP-KDO biosynthesis, ribulose-5P => CMP-KDO (module M00063, complete in this genome)
1) D-Ribulose 5-phosphate <=> D-Arabinose 5-phosphate. D-Arabinose 5-phosphate <=> D-Ribulose 5-phosphate (R01530, EC 5.3.1.13). Catalysed by arabinose-5-phosphate isomerase: kpsF (CIGN_1612).
2) D-Arabinose 5-phosphate <=> 3-Deoxy-D-manno-octulosonate 8-phosphate. 3-Deoxy-D-manno-octulosonate 8-phosphate + Orthophosphate <=> Phosphoenolpyruvate + D-Arabinose 5-phosphate + H2O (R03254, EC 2.5.1.55). Catalysed by 2-dehydro-3-deoxyphosphooctonate aldolase (KDO 8-P synthase): kdsA (CIGN_1238).
3) 3-Deoxy-D-manno-octulosonate 8-phosphate <=> 3-Deoxy-D-manno-octulosonate. 3-Deoxy-D-manno-octulosonate 8-phosphate + H2O <=> 3-Deoxy-D-manno-octulosonate + Orthophosphate (R03350, EC 3.1.3.45). Catalysed by 3-deoxy-D-manno-octulosonate 8-phosphate phosphatase (KDO 8-P phosphatase): kdsC (CIGN_1046).
4) 3-Deoxy-D-manno-octulosonate <=> CMP-3-deoxy-D-manno-octulosonate. CTP + 3-Deoxy-D-manno-octulosonate <=> Diphosphate + CMP-3-deoxy-D-manno-octulosonate (R03351, EC 2.7.7.38). Catalysed by 3-deoxy-manno-octulosonate cytidylyltransferase (CMP-KDO synthetase): kdsB (CIGN_0883).

Leucine biosynthesis, 2-oxoisovalerate => 2-oxoisocaproate (module M00432, complete in this genome)
1) 3-Methyl-2-oxobutanoic acid + Acetyl-CoA <=> alpha-Isopropylmalate. alpha-Isopropylmalate + CoA <=> Acetyl-CoA + 3-Methyl-2-oxobutanoic acid + H2O (R01213, EC 2.3.3.13). Catalysed by 2-isopropylmalate synthase: CIGN_0643, leuA (CIGN_1279).
2) alpha-Isopropylmalate => (2R,3S)-3-Isopropylmalate. alpha-Isopropylmalate <=> 2-Isopropylmaleate + H2O (R03968, EC 4.2.1.33). Catalysed by 3-isopropylmalate/(R)-2-methylmalate dehydratase large subunit: leuC (CIGN_0053); 3-isopropylmalate/(R)-2-methylmalate dehydratase small subunit: leuD (CIGN_0238). Then: (2R,3S)-3-Isopropylmalate <=> 2-Isopropylmaleate + H2O (R04001, EC 4.2.1.33). Catalysed by 3-isopropylmalate/(R)-2-methylmalate dehydratase large subunit: leuC; 3-isopropylmalate/(R)-2-methylmalate dehydratase small subunit: leuD.
3) (2R,3S)-3-Isopropylmalate <=> 4-Methyl-2-oxopentanoate. (2R,3S)-3-Isopropylmalate + NAD+ <=> (2S)-2-Isopropyl-3-oxosuccinate + NADH + H+ (R04426, EC 1.1.1.85). Catalysed by 3-isopropylmalate dehydrogenase: leuB (CIGN_0239). Then: 4-Methyl-2-oxopentanoate + CO2 <=> (2S)-2-Isopropyl-3-oxosuccinate (R01652). Non-enzymatic.

Fatty acid biosynthesis, initiation (module M00082, complete in this genome)
1) Acetyl-CoA <=> Malonyl-CoA. ATP + Acetyl-CoA + HCO3- <=> ADP + Orthophosphate + Malonyl-CoA (R00742, EC 6.4.1.2). Catalysed by acetyl-CoA carboxylase, biotin carboxylase subunit: accC1 (CIGN_1392), accC2 (CIGN_1481); acetyl-CoA carboxylase carboxyl transferase subunit alpha: accA (CIGN_1300); acetyl-CoA carboxylase carboxyl transferase subunit beta: accD (CIGN_1262); acetyl-CoA carboxylase biotin carboxyl carrier protein: accB1 (CIGN_1391), accB2 (CIGN_1480).
2) Malonyl-CoA <=> Malonyl-[acyl-carrier protein]. Malonyl-CoA + Acyl-carrier protein <=> CoA + Malonyl-[acyl-carrier protein] (R01626, EC 2.3.1.39). Catalysed by [acyl-carrier-protein] S-malonyltransferase: fabD (CIGN_1334).
3) From the substrate of step 1: Acetyl-CoA <=> Acetyl-[acyl-carrier protein]. Reaction R01624. No gene is listed for this step.
4) Acetyl-[acyl-carrier protein] + Malonyl-[acyl-carrier protein] <=> Acetoacetyl-[acp]. Reaction R04355 (fabF), as in step 1 of module M00083.
- Alternative to steps 3-4: Acetyl-CoA + Malonyl-[acyl-carrier protein] <=> Acetoacetyl-[acp]. Acetyl-CoA + Malonyl-[acyl-carrier protein] <=> Acetoacetyl-[acp] + CoA + CO2 (R10707, EC 2.3.1.180). Catalysed by 3-oxoacyl-[acyl-carrier-protein] synthase III: fabH (CIGN_0313), CIGN_1150.

GDP-DDmanHep biosynthesis, sedoheptulose-7P => GDP-DDmanHep (module M01028, complete in this genome)
1) Sedoheptulose 7-phosphate <=> D-glycero-alpha-D-manno-Heptose 7-phosphate (R09769, EC 5.3.1.28). Catalysed by D-sedoheptulose 7-phosphate isomerase: CIGN_0115, gmhA.
2) D-glycero-alpha-D-manno-Heptose 7-phosphate <=> D-glycero-alpha-D-manno-Heptose 1,7-bisphosphate. D-glycero-alpha-D-manno-Heptose 7-phosphate + ATP <=> D-glycero-alpha-D-manno-Heptose 1,7-bisphosphate + ADP (R09770, EC 2.7.1.168). Catalysed by D-glycero-alpha-D-manno-heptose-7-phosphate kinase: CIGN_0116.
3) D-glycero-alpha-D-manno-Heptose 1,7-bisphosphate <=> D-glycero-alpha-D-manno-Heptose 1-phosphate. D-glycero-alpha-D-manno-Heptose 1,7-bisphosphate + H2O <=> D-glycero-alpha-D-manno-Heptose 1-phosphate + Orthophosphate (R09771, EC 3.1.3.83). Catalysed by D-glycero-D-manno-heptose 1,7-bisphosphate phosphatase: gmhB.
4) D-glycero-alpha-D-manno-Heptose 1-phosphate <=> GDP-D-glycero-alpha-D-manno-heptose. D-glycero-alpha-D-manno-Heptose 1-phosphate + GTP <=> GDP-D-glycero-alpha-D-manno-heptose + Diphosphate (R09772, EC 2.7.7.71). Catalysed by D-glycero-alpha-D-manno-heptose 1-phosphate guanylyltransferase: CIGN_0114.

Serine biosynthesis, glycerate-3P => serine (module M00020, complete in this genome)
1) 3-Phospho-D-glycerate <=> 3-Phosphonooxypyruvate. 3-Phospho-D-glycerate + NAD+ <=> 3-Phosphonooxypyruvate + NADH + H+ (R01513, EC 1.1.1.95). Catalysed by D-3-phosphoglycerate dehydrogenase / 2-oxoglutarate reductase: serA (CIGN_0588).
2) 3-Phosphonooxypyruvate <=> O-Phospho-L-serine. O-Phospho-L-serine + 2-Oxoglutarate <=> 3-Phosphonooxypyruvate + L-Glutamate (R04173, EC 2.6.1.52). Catalysed by phosphoserine aminotransferase: serC (CIGN_1260).
3) O-Phospho-L-serine <=> L-Serine. O-Phospho-L-serine + H2O <=> L-Serine + Orthophosphate (R00582, EC 3.1.3.3). Catalysed by phosphoserine phosphatase: serB (CIGN_0409).

Proline biosynthesis, glutamate => proline (module M00015, complete in this genome)
1) L-Glutamate <=> L-Glutamyl 5-phosphate. ATP + L-Glutamate <=> ADP + L-Glutamyl 5-phosphate (R00239, EC 2.7.2.11). Catalysed by glutamate 5-kinase: proB (CIGN_1353).
2) L-Glutamyl 5-phosphate <=> L-Glutamate 5-semialdehyde. L-Glutamate 5-semialdehyde + Orthophosphate + NADP+ <=> L-Glutamyl 5-phosphate + NADPH + H+ (R03313, EC 1.2.1.41). Catalysed by glutamate-5-semialdehyde dehydrogenase: proA (CIGN_1129).
3) L-Glutamate 5-semialdehyde <=> (S)-1-Pyrroline-5-carboxylate. L-Glutamate 5-semialdehyde <=> (S)-1-Pyrroline-5-carboxylate + H2O (R03314). Non-enzymatic.
4) (S)-1-Pyrroline-5-carboxylate <=> L-Proline. L-Proline + NADP+ <=> (S)-1-Pyrroline-5-carboxylate + NADPH + H+ (R01251, EC 1.5.1.2). Catalysed by pyrroline-5-carboxylate reductase: proC (CIGN_0029).

Dissimilatory nitrate reduction, nitrate => ammonia (module M00530, complete in this genome)
1) Nitrate <=> Nitrite. Nitrite + Acceptor + H2O <=> Nitrate + Reduced acceptor (R00798, EC 1.7.99.-). Catalysed by nitrate reductase (cytochrome): napA (CIGN_0700); nitrate reductase (cytochrome), electron transfer subunit: napB (CIGN_0703). Alternatively: 2 Ferrocytochrome + Nitrate <=> 2 Ferricytochrome + Nitrite + H2O (R03071, EC 1.9.6.1). Catalysed by nitrate reductase (cytochrome): napA.
2) Nitrite <=> Ammonia. Ammonia + 2 H2O + 6 Ferricytochrome c <=> Nitrite + 6 Ferrocytochrome c + 6 H+ (R05712, EC 1.7.2.2). Catalysed by nitrite reductase (cytochrome c-552): nrfA (CIGN_0183); cytochrome c nitrite reductase small subunit: nrfH (CIGN_0182).

Phosphatidylethanolamine (PE) biosynthesis, PA => PS => PE (module M00093, complete in this genome)
1) Phosphatidate <=> CDP-diacylglycerol. CTP + Phosphatidate <=> Diphosphate + CDP-diacylglycerol (R01799, EC 2.7.7.41). Catalysed by phosphatidate cytidylyltransferase: cdsA (CIGN_0289).
2) CDP-diacylglycerol <=> Phosphatidylserine. CDP-diacylglycerol + L-Serine <=> CMP + Phosphatidylserine (R01800, EC 2.7.8.8). Catalysed by CDP-diacylglycerol---serine O-phosphatidyltransferase: pssA (CIGN_1280).
3) Phosphatidylserine <=> Phosphatidylethanolamine. Phosphatidylserine <=> Phosphatidylethanolamine + CO2 (R02055, EC 4.1.1.65). Catalysed by phosphatidylserine decarboxylase: psd (CIGN_0939), CIGN_1281.

Arginine biosynthesis, ornithine => arginine (module M00844, complete in this genome)
1) Carbamoyl phosphate + L-Ornithine <=> L-Citrulline. Carbamoyl phosphate + L-Ornithine <=> Orthophosphate + L-Citrulline (R01398, EC 2.1.3.3). Catalysed by ornithine carbamoyltransferase: argF (CIGN_0033).
2) L-Citrulline + L-Aspartate <=> N-(L-Arginino)succinate. ATP + L-Citrulline + L-Aspartate <=> AMP + Diphosphate + N-(L-Arginino)succinate (R01954, EC 6.3.4.5). Catalysed by argininosuccinate synthase: argG (CIGN_0774).
3) N-(L-Arginino)succinate <=> L-Arginine + Fumarate. N-(L-Arginino)succinate <=> Fumarate + L-Arginine (R01086, EC 4.3.2.1). Catalysed by argininosuccinate lyase: argH (CIGN_1115).

UDP-BacNAc4NAc biosynthesis, UDP-GlcNAc => UDP-BacNAc4NAc (module M01010, complete in this genome)
1) UDP-N-acetyl-alpha-D-glucosamine <=> UDP-2-acetamido-4-dehydro-2,6-dideoxyglucose. UDP-N-acetyl-alpha-D-glucosamine <=> UDP-2-acetamido-4-dehydro-2,6-dideoxyglucose + H2O (R10266, EC 4.2.1.135). Catalysed by UDP-N-acetylglucosamine 4,6-dehydratase: pglF (CIGN_1288).
2) UDP-2-acetamido-4-dehydro-2,6-dideoxyglucose <=> UDP-2-acetamido-4-amino-2,4,6-trideoxy-alpha-D-glucose. UDP-2-acetamido-4-amino-2,4,6-trideoxy-alpha-D-glucose + 2-Oxoglutarate <=> UDP-2-acetamido-4-dehydro-2,6-dideoxyglucose + L-Glutamate (R04529, EC 2.6.1.34). Catalysed by UDP-N-acetylbacillosamine transaminase: pglE (CIGN_1289).
3) UDP-2-acetamido-4-amino-2,4,6-trideoxy-alpha-D-glucose <=> UDP-N,N'-diacetylbacillosamine. UDP-2-acetamido-4-amino-2,4,6-trideoxy-alpha-D-glucose + Acetyl-CoA <=> UDP-N,N'-diacetylbacillosamine + CoA (R10099, EC 2.3.1.203). Catalysed by UDP-N-acetylbacillosamine N-acetyltransferase: pglD (CIGN_1240).

Cysteine biosynthesis, serine => cysteine (module M00021, complete in this genome)
1) L-Serine <=> O-Acetyl-L-serine. L-Serine + Acetyl-CoA <=> O-Acetyl-L-serine + CoA (R00586, EC 2.3.1.30). Catalysed by serine O-acetyltransferase: cysE (CIGN_0950).
2) O-Acetyl-L-serine + Hydrogen sulfide <=> L-Cysteine. O-Acetyl-L-serine + Hydrogen sulfide <=> L-Cysteine + Acetate (R00897, EC 2.5.1.47). Catalysed by cysteine synthase: cysK (CIGN_0769).

Phosphate acetyltransferase-acetate kinase pathway, acetyl-CoA => acetate (module M00579, complete in this genome)
1) Acetyl-CoA <=> Acetyl phosphate. Acetyl-CoA + Orthophosphate <=> CoA + Acetyl phosphate (R00230, EC 2.3.1.8). Catalysed by phosphate acetyltransferase: pta (CIGN_0467).
2) Acetyl phosphate <=> Acetate. ATP + Acetate <=> ADP + Acetyl phosphate (R00315, EC 2.7.2.1). Catalysed by acetate kinase: ackA (CIGN_0466).

Citrate cycle (TCA cycle, Krebs cycle) (module M00009, partly present)
1) Acetyl-CoA + Oxaloacetate <=> Citrate. Reaction R00351 (gltA, prpC), as in step 1 of module M00010.
2) Citrate <=> Isocitrate. Reaction R01325 (acnB), as in step 2 of module M00010. Then: Reaction R01900 (acnB), as in step 2 of module M00010. Alternatively: Reaction R01324 (acnB), as in step 2 of module M00010.
3) Isocitrate <=> 2-Oxoglutarate. Reaction R01899 (icd), as in step 3 of module M00010. Then: Reaction R00268 (icd), as in step 3 of module M00010. Alternatively: Reaction R00267 (icd), as in step 3 of module M00010.
4) 2-Oxoglutarate + Enzyme N6-(lipoyl)lysine => [Dihydrolipoyllysine-residue succinyltransferase] S-succinyldihydrolipoyllysine. Reaction R00621 then R03316 or R01700. No gene is listed for this step.
5) [Dihydrolipoyllysine-residue succinyltransferase] S-succinyldihydrolipoyllysine => Succinyl-CoA + Enzyme N6-(dihydrolipoyl)lysine. Reaction R02570. No gene is listed for this step.
6) Enzyme N6-(dihydrolipoyl)lysine <=> Enzyme N6-(lipoyl)lysine. Reaction R07618. No gene is listed for this step.
- Alternative to steps 4-5: 2-Oxoglutarate <=> Succinyl-CoA. 2 Reduced ferredoxin + Succinyl-CoA + CO2 + 2 H+ <=> 2 Oxidized ferredoxin + 2-Oxoglutarate + CoA (R01197, EC 1.2.7.11, 1.2.7.3). Catalysed by 2-oxoglutarate/2-oxoacid ferredoxin oxidoreductase subunit alpha: oorA (CIGN_0843); 2-oxoglutarate/2-oxoacid ferredoxin oxidoreductase subunit beta: oorB (CIGN_0842); 2-oxoglutarate ferredoxin oxidoreductase subunit delta: oorD (CIGN_0844); 2-oxoglutarate ferredoxin oxidoreductase subunit gamma: oorC (CIGN_0841).
7) Succinyl-CoA <=> Succinate. Succinyl-CoA + Acetate <=> Acetyl-CoA + Succinate (R10343, EC 2.8.3.18). Catalysed by succinyl-CoA:acetate CoA-transferase: CIGN_0886.
8) Succinate <=> Fumarate. Quinone + Succinate <=> Hydroquinone + Fumarate (R02164, EC 1.3.5.1). Catalysed by succinate dehydrogenase iron-sulfur subunit: frdB (CIGN_1061); succinate dehydrogenase subunit C: frdC (CIGN_1059).
9) Fumarate <=> (S)-Malate. (S)-Malate <=> Fumarate + H2O (R01082, EC 4.2.1.2). Catalysed by fumarate hydratase, class II: fumC (CIGN_1095).
10) (S)-Malate <=> Oxaloacetate. (S)-Malate + NAD+ <=> Oxaloacetate + NADH + H+ (R00342, EC 1.1.1.37). Catalysed by malate dehydrogenase: mdh (CIGN_0845). Alternatively: (S)-Malate + Quinone <=> Oxaloacetate + Hydroquinone (R00361, EC 1.1.5.4). Catalysed by malate dehydrogenase (quinone): mqo (CIGN_1166).

De novo purine biosynthesis, PRPP + glutamine => IMP (module M00048, partly present)
1) 5-Phospho-alpha-D-ribose 1-diphosphate + L-Glutamine <=> 5-Phosphoribosylamine. 5-Phosphoribosylamine + Diphosphate + L-Glutamate <=> L-Glutamine + 5-Phospho-alpha-D-ribose 1-diphosphate + H2O (R01072, EC 2.4.2.14). Catalysed by amidophosphoribosyltransferase: purF (CIGN_0369).
2) 5-Phosphoribosylamine <=> 5'-Phosphoribosylglycinamide. ATP + 5-Phosphoribosylamine + Glycine <=> ADP + Orthophosphate + 5'-Phosphoribosylglycinamide (R04144, EC 6.3.4.13). Catalysed by phosphoribosylamine---glycine ligase: purD (CIGN_0575).
3) 5'-Phosphoribosylglycinamide <=> 5'-Phosphoribosyl-N-formylglycinamide. 10-Formyltetrahydrofolate + 5'-Phosphoribosylglycinamide <=> Tetrahydrofolate + 5'-Phosphoribosyl-N-formylglycinamide (R04325, EC 2.1.2.2). Catalysed by phosphoribosylglycinamide formyltransferase 1: purN (CIGN_0069).
4) 5'-Phosphoribosyl-N-formylglycinamide <=> 2-(Formamido)-N1-(5'-phosphoribosyl)acetamidine. ATP + 5'-Phosphoribosyl-N-formylglycinamide + L-Glutamine + H2O <=> ADP + Orthophosphate + 2-(Formamido)-N1-(5'-phosphoribosyl)acetamidine + L-Glutamate (R04463, EC 6.3.5.3). Catalysed by phosphoribosylformylglycinamidine synthase subunit PurS: purS (CIGN_0858); phosphoribosylformylglycinamidine synthase subunit PurQ / glutaminase: purQ (CIGN_0859); phosphoribosylformylglycinamidine synthase subunit PurL: purL (CIGN_0490).
5) 2-(Formamido)-N1-(5'-phosphoribosyl)acetamidine <=> Aminoimidazole ribotide. ATP + 2-(Formamido)-N1-(5'-phosphoribosyl)acetamidine <=> ADP + Orthophosphate + Aminoimidazole ribotide (R04208, EC 6.3.3.1). Catalysed by phosphoribosylformylglycinamidine cyclo-ligase: purM (CIGN_0020).
6) Aminoimidazole ribotide <=> 5-Carboxyamino-1-(5-phospho-D-ribosyl)imidazole. Reaction R07404. No gene is listed for this step.
7) 5-Carboxyamino-1-(5-phospho-D-ribosyl)imidazole <=> 1-(5-Phospho-D-ribosyl)-5-amino-4-imidazolecarboxylate (R07405, EC 5.4.99.18). Catalysed by 5-(carboxyamino)imidazole ribonucleotide mutase: purE (CIGN_0819).
8) 1-(5-Phospho-D-ribosyl)-5-amino-4-imidazolecarboxylate <=> 1-(5'-Phosphoribosyl)-5-amino-4-(N-succinocarboxamide)-imidazole. ATP + 1-(5-Phospho-D-ribosyl)-5-amino-4-imidazolecarboxylate + L-Aspartate <=> ADP + Orthophosphate + 1-(5'-Phosphoribosyl)-5-amino-4-(N-succinocarboxamide)-imidazole (R04591, EC 6.3.2.6). Catalysed by phosphoribosylaminoimidazole-succinocarboxamide synthase: purC (CIGN_0857).
9) 1-(5'-Phosphoribosyl)-5-amino-4-(N-succinocarboxamide)-imidazole <=> 1-(5'-Phosphoribosyl)-5-amino-4-imidazolecarboxamide. 1-(5'-Phosphoribosyl)-5-amino-4-(N-succinocarboxamide)-imidazole <=> Fumarate + 1-(5'-Phosphoribosyl)-5-amino-4-imidazolecarboxamide (R04559, EC 4.3.2.2). Catalysed by adenylosuccinate lyase: purB.
10) 1-(5'-Phosphoribosyl)-5-amino-4-imidazolecarboxamide <=> 1-(5'-Phosphoribosyl)-5-formamido-4-imidazolecarboxamide. 10-Formyltetrahydrofolate + 1-(5'-Phosphoribosyl)-5-amino-4-imidazolecarboxamide <=> Tetrahydrofolate + 1-(5'-Phosphoribosyl)-5-formamido-4-imidazolecarboxamide (R04560, EC 2.1.2.3). Catalysed by phosphoribosylaminoimidazolecarboxamide formyltransferase / IMP cyclohydrolase: purH (CIGN_0492).
11) 1-(5'-Phosphoribosyl)-5-formamido-4-imidazolecarboxamide <=> IMP. IMP + H2O <=> 1-(5'-Phosphoribosyl)-5-formamido-4-imidazolecarboxamide (R01127, EC 3.5.4.10). Catalysed by phosphoribosylaminoimidazolecarboxamide formyltransferase / IMP cyclohydrolase: purH.

Reductive citrate cycle (Arnon-Buchanan cycle) (module M00173, partly present)
1) Acetyl-CoA <=> Pyruvate. 2 Reduced ferredoxin + Acetyl-CoA + CO2 + 2 H+ <=> 2 Oxidized ferredoxin + Pyruvate + CoA (R01196, EC 1.2.7.1, 1.2.7.11). Catalysed by 2-oxoglutarate/2-oxoacid ferredoxin oxidoreductase subunit alpha: oorA; 2-oxoglutarate/2-oxoacid ferredoxin oxidoreductase subunit beta: oorB; pyruvate-ferredoxin/flavodoxin oxidoreductase: por (CIGN_0463). Alternatively: Pyruvate + CoA + Oxidized flavodoxin <=> Acetyl-CoA + CO2 + Reduced flavodoxin (R10866, EC 1.2.8.1). Catalysed by pyruvate-ferredoxin/flavodoxin oxidoreductase: por.
2) Pyruvate <=> Phosphoenolpyruvate. Reaction R00199 or R00206. No gene is listed for this step.
3) Phosphoenolpyruvate <=> Oxaloacetate. Reaction R00345. No gene is listed for this step.
- Alternative to steps 2-3: Pyruvate <=> Oxaloacetate. ATP + Pyruvate + HCO3- <=> ADP + Orthophosphate + Oxaloacetate (R00344, EC 6.4.1.1). Catalysed by pyruvate carboxylase subunit B: pycB (CIGN_1113).
4) Oxaloacetate <=> (S)-Malate. Reaction R00342 (mdh), as in step 10 of module M00009.
5) (S)-Malate <=> Fumarate. Reaction R01082 (fumC), as in step 9 of module M00009.
6) Fumarate <=> Succinate. Reaction R02164 (frdB, frdC), as in step 8 of module M00009.
7) Succinate <=> Succinyl-CoA. Reaction R00405. No gene is listed for this step.
8) Succinyl-CoA <=> 2-Oxoglutarate. Reaction R01197 (oorA, oorB, oorD, oorC), as in the alternative to steps 4-5 of module M00009.
9) 2-Oxoglutarate <=> Isocitrate. Reaction R00267 (icd), as in step 3 of module M00010.
10) Isocitrate <=> cis-Aconitate. Reaction R01900 (acnB), as in step 2 of module M00010.
11) cis-Aconitate <=> Citrate. Reaction R01325 (acnB), as in step 2 of module M00010.
12) Citrate <=> (3S)-Citryl-CoA. Reaction R01322. No gene is listed for this step.
13) (3S)-Citryl-CoA <=> Oxaloacetate + Acetyl-CoA. Reaction R00354. No gene is listed for this step.

Tetrahydrofolate biosynthesis, GTP => THF (module M00126, partly present)
1) GTP <=> Formamidopyrimidine nucleoside triphosphate. Reaction R00428 (folE, CIGN_0822), as in step 1 of module M00988.
2) Formamidopyrimidine nucleoside triphosphate <=> 2,5-Diaminopyrimidine nucleoside triphosphate. Reaction R05046 (folE, CIGN_0822), as in step 2 of module M00988.
3) 2,5-Diaminopyrimidine nucleoside triphosphate <=> 2,5-Diamino-6-(5'-triphosphoryl-3',4'-trihydroxy-2'-oxopentyl)-amino-4-oxopyrimidine. Reaction R05048 (folE, CIGN_0822), as in step 3 of module M00988.
4) 2,5-Diamino-6-(5'-triphosphoryl-3',4'-trihydroxy-2'-oxopentyl)-amino-4-oxopyrimidine <=> 7,8-Dihydroneopterin 3'-triphosphate. Reaction R04639 (folE, CIGN_0822), as in step 4 of module M00988.
5) 7,8-Dihydroneopterin 3'-triphosphate <=> Dihydroneopterin phosphate. Reaction R04638. No gene is listed for this step.
6) Dihydroneopterin phosphate <=> 7,8-Dihydroneopterin. Reaction R04621. No gene is listed for this step.
7) 7,8-Dihydroneopterin <=> 6-(Hydroxymethyl)-7,8-dihydropterin. 7,8-Dihydroneopterin <=> Glycolaldehyde + 6-(Hydroxymethyl)-7,8-dihydropterin (R03504, EC 4.1.2.25). Catalysed by 7,8-dihydroneopterin aldolase/epimerase/oxygenase: folB (CIGN_0315).
8) 6-(Hydroxymethyl)-7,8-dihydropterin <=> 6-Hydroxymethyl-7,8-dihydropterin diphosphate. ATP + 6-(Hydroxymethyl)-7,8-dihydropterin <=> AMP + 6-Hydroxymethyl-7,8-dihydropterin diphosphate (R03503, EC 2.7.6.3). Catalysed by 2-amino-4-hydroxy-6-hydroxymethyldihydropteridine diphosphokinase: folK (CIGN_0344).
9) From the product of step 7: 6-(Hydroxymethyl)-7,8-dihydropterin <=> Dihydropteroate. 6-(Hydroxymethyl)-7,8-dihydropterin + 4-Aminobenzoate <=> Dihydropteroate + H2O (R03066, EC 2.5.1.15). Catalysed by dihydropteroate synthase: folP (CIGN_0761).
10) From the product of step 8: 6-Hydroxymethyl-7,8-dihydropterin diphosphate <=> Dihydropteroate. 6-Hydroxymethyl-7,8-dihydropterin diphosphate + 4-Aminobenzoate <=> Diphosphate + Dihydropteroate (R03067, EC 2.5.1.15). Catalysed by dihydropteroate synthase: folP.
11) Dihydropteroate <=> Dihydrofolate. ATP + Dihydropteroate + L-Glutamate <=> ADP + Orthophosphate + Dihydrofolate (R02237, EC 6.3.2.12, 6.3.2.17). Catalysed by dihydrofolate synthase / folylpolyglutamate synthase: folC (CIGN_0537).
12) Dihydrofolate <=> Tetrahydrofolate. Reaction R00936 or R00939. No gene is listed for this step.

KDO2-lipid A biosynthesis, Raetz pathway, LpxL-LpxM type (module M00060, partly present)
1) UDP-N-acetyl-alpha-D-glucosamine <=> UDP-3-O-(3-hydroxytetradecanoyl)-N-acetylglucosamine. (3R)-3-Hydroxytetradecanoyl-[acyl-carrier protein] + UDP-N-acetyl-alpha-D-glucosamine <=> Acyl-carrier protein + UDP-3-O-(3-hydroxytetradecanoyl)-N-acetylglucosamine (R04567, EC 2.3.1.129). Catalysed by UDP-N-acetylglucosamine acyltransferase: lpxA (CIGN_0393).
2) UDP-3-O-(3-hydroxytetradecanoyl)-N-acetylglucosamine <=> UDP-3-O-(3-hydroxytetradecanoyl)-D-glucosamine. UDP-3-O-(3-hydroxytetradecanoyl)-N-acetylglucosamine + H2O <=> UDP-3-O-(3-hydroxytetradecanoyl)-D-glucosamine + Acetate (R04587, EC 3.5.1.108). Catalysed by UDP-3-O-[3-hydroxymyristoyl] N-acetylglucosamine deacetylase: lpxC (CIGN_0322).
3) UDP-3-O-(3-hydroxytetradecanoyl)-D-glucosamine <=> UDP-2,3-bis(3-hydroxytetradecanoyl)glucosamine. UDP-3-O-(3-hydroxytetradecanoyl)-D-glucosamine + (3R)-3-Hydroxytetradecanoyl-[acyl-carrier protein] <=> UDP-2,3-bis(3-hydroxytetradecanoyl)glucosamine + Acyl-carrier protein (R04550, EC 2.3.1.191). Catalysed by UDP-3-O-[3-hydroxymyristoyl] glucosamine N-acyltransferase: lpxD (CIGN_0809).
4) UDP-2,3-bis(3-hydroxytetradecanoyl)glucosamine <=> Lipid X. UDP-2,3-bis(3-hydroxytetradecanoyl)glucosamine + H2O <=> UMP + Lipid X (R04549, EC 3.6.1.54). Catalysed by UDP-2,3-diacylglucosamine hydrolase: lpxH (CIGN_0405).
5) UDP-2,3-bis(3-hydroxytetradecanoyl)glucosamine + Lipid X <=> Lipid A disaccharide. UDP-2,3-bis(3-hydroxytetradecanoyl)glucosamine + Lipid X <=> UDP + Lipid A disaccharide (R04606, EC 2.4.1.182). Catalysed by lipid-A-disaccharide synthase: lpxB (CIGN_0402).
6) Lipid A disaccharide <=> 2,3,2'3'-Tetrakis(3-hydroxytetradecanoyl)-D-glucosaminyl-1,6-beta-D-glucosamine 1,4'-bisphosphate. ATP + Lipid A disaccharide <=> ADP + 2,3,2'3'-Tetrakis(3-hydroxytetradecanoyl)-D-glucosaminyl-1,6-beta-D-glucosamine 1,4'-bisphosphate (R04657, EC 2.7.1.130). Catalysed by tetraacyldisaccharide 4'-kinase: lpxK (CIGN_0880).
7) 2,3,2'3'-Tetrakis(3-hydroxytetradecanoyl)-D-glucosaminyl-1,6-beta-D-glucosamine 1,4'-bisphosphate <=> 3-Deoxy-D-manno-octulosonyl-lipid IV(A). 2,3,2'3'-Tetrakis(3-hydroxytetradecanoyl)-D-glucosaminyl-1,6-beta-D-glucosamine 1,4'-bisphosphate + CMP-3-deoxy-D-manno-octulosonate <=> 3-Deoxy-D-manno-octulosonyl-lipid IV(A) + CMP (R04658, EC 2.4.99.12). Catalysed by 3-deoxy-D-manno-octulosonic-acid transferase: kdtA (CIGN_0824).
8) 3-Deoxy-D-manno-octulosonyl-lipid IV(A) <=> KDO2-lipid IVA. 3-Deoxy-D-manno-octulosonyl-lipid IV(A) + CMP-3-deoxy-D-manno-octulosonate <=> KDO2-lipid IVA + CMP (R05074, EC 2.4.99.13). Catalysed by 3-deoxy-D-manno-octulosonic-acid transferase: kdtA.
9) KDO2-lipid IVA <=> Lauroyl-KDO2-lipid IV(A). Dodecanoyl-[acyl-carrier protein] + KDO2-lipid IVA <=> Lauroyl-KDO2-lipid IV(A) + Acyl-carrier protein (R05146, EC 2.3.1.241). Catalysed by Kdo2-lipid IVA lauroyltransferase/acyltransferase: waaM (CIGN_1515).
10) Lauroyl-KDO2-lipid IV(A) <=> KDO2-lipid A. Reaction R05075. No gene is listed for this step.

Glycolysis (Embden-Meyerhof pathway), glucose => pyruvate (module M00001, partly present)
1) alpha-D-Glucose <=> alpha-D-Glucose 6-phosphate. Reaction R01786 or R02189 or R09085. No gene is listed for this step.
2) alpha-D-Glucose 6-phosphate <=> D-Fructose 6-phosphate (R13199, EC 5.3.1.9). Catalysed by glucose-6-phosphate isomerase: pgi (CIGN_0612).
3) D-Fructose 6-phosphate <=> D-Fructose 1,6-bisphosphate. Reaction R00756 or R05805. No gene is listed for this step.
4) D-Fructose 1,6-bisphosphate <=> Glycerone phosphate + D-Glyceraldehyde 3-phosphate. Reaction R01068 (fbaA), as in step 7 of module M00003.
5) Glycerone phosphate <=> D-Glyceraldehyde 3-phosphate. Reaction R01015 (tpiA), as in step 6 of module M00003.
6) D-Glyceraldehyde 3-phosphate <=> 3-Phospho-D-glyceroyl phosphate. Reaction R01061 (gapA), as in step 5 of module M00003.
7) 3-Phospho-D-glyceroyl phosphate <=> 3-Phospho-D-glycerate. Reaction R01512 (pgk), as in step 4 of module M00003.
8) 3-Phospho-D-glycerate <=> 2-Phospho-D-glycerate. Reaction R01518 (pgm), as in step 3 of module M00003.
9) 2-Phospho-D-glycerate <=> Phosphoenolpyruvate. Reaction R00658 (eno), as in step 2 of module M00003.
10) Phosphoenolpyruvate <=> Pyruvate. ATP + Pyruvate <=> ADP + Phosphoenolpyruvate (R00200, EC 2.7.1.40). Catalysed by pyruvate kinase: pykF (CIGN_1165).

C5 isoprenoid biosynthesis, non-mevalonate pathway (module M00096, partly present)
1) D-Glyceraldehyde 3-phosphate + Pyruvate <=> 1-Deoxy-D-xylulose 5-phosphate. Pyruvate + D-Glyceraldehyde 3-phosphate <=> 1-Deoxy-D-xylulose 5-phosphate + CO2 (R05636, EC 2.2.1.7). Catalysed by 1-deoxy-D-xylulose-5-phosphate synthase: dxs (CIGN_1255).
2) 1-Deoxy-D-xylulose 5-phosphate <=> 2-C-Methyl-D-erythritol 4-phosphate. 2-C-Methyl-D-erythritol 4-phosphate + NADP+ <=> 1-Deoxy-D-xylulose 5-phosphate + NADPH + H+ (R05688, EC 1.1.1.267). Catalysed by 1-deoxy-D-xylulose-5-phosphate reductoisomerase: dxr (CIGN_0290).
3) 2-C-Methyl-D-erythritol 4-phosphate <=> 4-(Cytidine 5'-diphospho)-2-C-methyl-D-erythritol. 2-C-Methyl-D-erythritol 4-phosphate + CTP <=> 4-(Cytidine 5'-diphospho)-2-C-methyl-D-erythritol + Diphosphate (R05633, EC 2.7.7.60). Catalysed by 2-C-methyl-D-erythritol 4-phosphate cytidylyltransferase / 2-C-methyl-D-erythritol 2,4-cyclodiphosphate synthase: ispDF (CIGN_1591).
